Leaf359 (apachecolab/GEM-Generation-Pipeline): Histidine metabolism
Organism: an organism or community that the file does not name
14 reactions and 6 genes.

1. ATP phosphoribosyltransferase (ATPPRT), EC 2.4.2.17
   ATP + 5-Phospho-alpha-D-ribose 1-diphosphate -> Diphosphate + 1-(5-Phosphoribosyl)-ATP  (cytosol)

2. Phosphoribosyl-ATP pyrophosphatase (PRATPP), EC 3.6.1.31
   H_2O + 1-(5-Phosphoribosyl)-ATP -> H+ + Diphosphate + 1-(5-Phosphoribosyl)-AMP  (cytosol)
   Genes: WP_056072990.1

3. Phosphoribosyl-AMP cyclohydrolase (PRAMPC), EC 3.5.4.19
   H_2O + 1-(5-Phosphoribosyl)-AMP -> 1-(5-Phosphoribosyl)-5-[(5-phosphoribosylamino)methylideneamino]imidazole-4-carboxamide  (cytosol)

4. 1-(5-phosphoribosyl)-5-[(5-phosphoribosylamino)methylideneamino)imidazole-4-carboxamide isomerase (PRMICI), EC 5.3.1.16
   1-(5-Phosphoribosyl)-5-[(5-phosphoribosylamino)methylideneamino]imidazole-4-carboxamide <-> 5-[(5-phospho-1-deoxyribulos-1-ylamino)methylideneamino]-1-(5-phosphoribosyl)imidazole-4-carboxamide  (cytosol)

5. Imidazole-glycerol-3-phosphate synthase (IG3PS), EC 2.4.2.-, 4.1.3.-
   L-Glutamine + 5-[(5-phospho-1-deoxyribulos-1-ylamino)methylideneamino]-1-(5-phosphoribosyl)imidazole-4-carboxamide -> 5-Amino-1-(5-Phospho-D-ribosyl)imidazole-4-carboxamide + D-erythro-1-(Imidazol-4-yl)glycerol 3-phosphate + L-Glutamate + H+  (cytosol)

6. Imidazoleglycerol phosphate dehydratase (IGPDH_1), EC 4.2.1.19
   D-erythro-1-(Imidazol-4-yl)glycerol 3-phosphate -> H_2O + 3-(Imidazol-4-yl)-2-oxopropyl phosphate  (cytosol)

7. Formimidoylglutamase (FGLU), EC 3.5.3.8
   N-Formimidoyl-L-glutamate + H_2O -> Formamide + L-Glutamate  (cytosol)
   Genes: WP_056073234.1

8. Histidinol-phosphate transaminase (HSTPT), EC 2.6.1.9
   L-Glutamate + 3-(Imidazol-4-yl)-2-oxopropyl phosphate -> 2-Oxoglutarate + L-Histidinol phosphate  (cytosol)

9. Histidinol-phosphatase (HISTP), EC 3.1.3.15
   H_2O + L-Histidinol phosphate -> L-Histidinol + Phosphate  (cytosol)

10. Histidinol dehydrogenase (HISTD), EC 1.1.1.23
   H_2O + L-Histidinol + 2 Nicotinamide adenine dinucleotide -> 3 H+ + L-Histidine + 2 Nicotinamide adenine dinucleotide - reduced  (cytosol)

11. Histidase r (HISDr), EC 4.3.1.3
   L-Histidine -> Ammonium + Urocanate  (cytosol)
   Genes: WP_056073697.1

12. Urocanase (URCN), EC 4.2.1.49
   H_2O + Urocanate -> 4-Imidazolone-5-propanoate  (cytosol)
   Genes: WP_056069220.1

13. Imidazolonepropionase (IZPN), EC 3.5.2.7
   4-Imidazolone-5-propanoate + H_2O -> N-Formimidoyl-L-glutamate  (cytosol)
   Genes: WP_056073246.1

14. N-Formyl-L-glutamate amidohydrolase (NFORGLUAH), EC 3.5.1.68
   N-Formyl-L-glutamate + H_2O -> Formate + L-Glutamate + H+  (cytosol)
   Genes: WP_056065571.1

Genes: WP_056073234.1, WP_056073697.1, WP_056073246.1, WP_056065571.1, WP_056072990.1, WP_056069220.1